Methionine Metabolism in an organism or community that the file does not name
Subsystem of lane121s003953_shovill (franciscozorrilla/soil_auxo), a genome-scale metabolic model of an organism or community that the file does not name. It holds 19 reactions and 12 genes.
The model file names no subsystems; reactions are grouped by the subsystem or pathway that their identifiers have in BiGG, VMH, KEGG or MetaCyc, so a group may be only a fragment of its pathway.

reaction | equation | compartment | EC | gene rule | PMID
S-adenosylhomocysteine nucleosidase | S-Adenosyl-L-homocysteine + H2O -> Adenine + S-Ribosyl-L-homocysteine | cytosol | 3.2.2.9 | contig00001_222 | -
S-ribosylhomocysteine cleavage enzyme | S-Ribosyl-L-homocysteine -> 4,5-dihydroxy-2,3-pentanedione + L-Homocysteine | cytosol | 4.4.1.21 | contig00002_237 | -
4,5-dihydroxy-2,3-pentanedione cyclization (spontaneous) | 4,5-dihydroxy-2,3-pentanedione -> (2R,4S)-2-methyl-2,4-dihydroxydihydrofuran-3-one | cytosol | - | none (spontaneous) | -
(2R,4S)-2-methyl-2,3,3,4-tetrahydroxytetrahydrofuran synthesis (spontaneous) | H2O + (2R,4S)-2-methyl-2,4-dihydroxydihydrofuran-3-one -> (2R,4S)-2-methyl-2,3,3,4-tetrahydroxytetrahydrofuran | cytosol | - | none (spontaneous) | -
Adenosylhomocysteinase | S-Adenosyl-L-homocysteine + H2O <-> Adenosine + L-Homocysteine | cytosol | 3.3.1.1 | - | -
Methionine synthase | 5-Methyltetrahydrofolate + L-Homocysteine -> H+ + L-Methionine + 5,6,7,8-Tetrahydrofolate | cytosol | 2.1.1.13 | contig00023_51 | -
Methionine adenosyltransferase | ATP + H2O + L-Methionine -> S-Adenosyl-L-methionine + Phosphate + Diphosphate | cytosol | 2.5.1.6 | contig00001_583 | -
Methionine oxidation (spontaneous) | Hydrogen peroxide + L-Methionine -> H2O + L-Methionine Sulfoxide | cytosol | - | none (spontaneous) | -
L-methionine-S-oxide reductase | L-Methionine Sulfoxide + Reduced thioredoxin -> H2O + L-Methionine + Oxidized thioredoxin | cytosol | 1.8.4.13, 1.8.4.14 | contig00001_426 or contig00011_1 | -
Methionine oxidation 2 (spontaneous) | Hydrogen peroxide + L-Methionine -> H2O + L-methionine-R-sulfoxide | cytosol | - | none (spontaneous) | -
L-methionine-R-sulfoxide reductase | L-methionine-R-sulfoxide + Reduced thioredoxin -> H2O + L-Methionine + Oxidized thioredoxin | cytosol | 1.8.4.14 | contig00001_426 or contig00011_1 | -
O succinylhomoserine lyase  H2S | Hydrogen sulfide + O-Succinyl-L-homoserine <-> L-Homocysteine + Succinate + H+ | cytosol | 2.5.1.-, 2.5.1.48 | contig00004_199 | -
O-succinylhomoserine lyase (H2S) | Hydrogen sulfide + O-Succinyl-L-homoserine <-> H+ + L-Homocysteine + Succinate | cytosol | 2.5.1.-, 2.5.1.48 | contig00007_173 | -
Homoserine O trans acetylase | Acetyl-CoA + L-Homoserine -> O Acetyl L homoserine + CoA | cytosol | 2.3.1.31 | contig00003_120 or contig00007_173 or contig00025_38 | -
O acetylhomoserine  thiol  lyase | O Acetyl L homoserine + Hydrogen sulfide -> Acetate + H+ + L-Homocysteine | cytosol | 2.5.1.49 | contig00007_173 | -
Homoserine O-succinyltransferase | L-Homoserine + Succinyl-CoA -> CoA + O-Succinyl-L-homoserine | cytosol | 2.3.1.46 | contig00003_120 | -
O-succinylhomoserine lyase (L-cysteine) | L-Cysteine + O-Succinyl-L-homoserine -> L-Cystathionine + H+ + Succinate | cytosol | 2.5.1.48 | contig00004_199 or contig00007_173 | -
Cystathionine b-lyase | L-Cystathionine + H2O -> L-Homocysteine + Ammonium + Pyruvate | cytosol | 4.4.1.8 | contig00004_198 or contig00006_15 | -
O succinylhomoserine lyase  elimination   reversible | H2O + O-Succinyl-L-homoserine -> 2-Oxobutanoate + H+ + Ammonium + Succinate | cytosol | 2.5.1.48, 4.2.99.9 | contig00004_199 | -

Genes: contig00001_222, contig00007_173, contig00004_198, contig00006_15, contig00003_120, contig00025_38, contig00001_583, contig00023_51, contig00001_426, contig00011_1, contig00002_237, contig00004_199